One subsystem of Arnold2014_fum2_Cold_Loopless (HAHerrmann/FluxSamplingCol0Fum2), a genome-scale metabolic model of Arabidopsis thaliana: 4 reactions and 66 genes.

- 5 H+, proton [mitochondrion] + Nicotinamide adenine dinucleotide - reduced [mitochondrion] + Ubiquinone [mitochondrion] => Ubiquinol [mitochondrion] + 4 H+, proton [intermembraneSpace] + Nicotinamide adenine dinucleotide [mitochondrion]. NADH dehydrogenase (Q) (EC 1.6.5.3), encoded by (ATMG01275 or ATMG01120 or ATMG00516) and (ATMG00285 or ATMG01320) and ATMG00990 and (nad4 or nad4L) and (ATMG00513 or ATMG00665 or ATMG00060) and nad6 and nad7 and ATMG00070 and EMB1467 and AT5G11770 (AT1G79010 or AT1G16700) and CI51 and AT4G02580.
- Adenosine diphosphate [mitochondrion] + Orthophosphate [mitochondrion] + 4 H+, proton [intermembraneSpace] <=> H2O, water [mitochondrion] + 3 H+, proton [mitochondrion] + Adenosine triphosphate [mitochondrion]. ATP synthase (EC 3.6.3.14), encoded by 3*(atp1) and 3*(AT5G08670 or AT5G08690 or AT5G08680) and ATP3 and (ATP5 or AT5G47030) and AT1G51650 and (ATMG00410 or ATMG01170) and 2*(ATMG00640 or ATMG00480) and 12*(ATMG01080 or AT2G07671) and ATPQ.
- Ubiquinol [mitochondrion] + 2 H+, proton [mitochondrion] + 2 Oxidized cytochrome c [mitochondrion] => 4 H+, proton [intermembraneSpace] + 2 Reduced cytochrome c [mitochondrion] + Ubiquinone [mitochondrion]. Cytc reductase (EC 1.10.2.2), encoded by (AT1G51980 or MPPalpha) and MPPBETA and (AT2G07727 or ATMG00220) and (AT3G27240 or AT5G40810) and (AT5G13440 or AT5G13430) and (AT2G01090 or AT1G15120) and (AT4G32470 or AT5G25450) and (AT3G10860 or AT5G05370) and AT3G52730.
- 8 H+, proton [mitochondrion] + 4 Reduced cytochrome c [mitochondrion] + O2, oxygen [mitochondrion] => 2 H2O, water [mitochondrion] + 4 H+, proton [intermembraneSpace] + 4 Oxidized cytochrome c [mitochondrion]. Cytc oxidase (EC 1.9.3.1), encoded by cox1 and cox2 and ATMG00730 and (AT3G15640 or AT1G80230) and (AT2G47380 or AT3G62400 or AT5G61310) and AT4G37380 and (COX6B or AT5G57815 or AT4G28060).

Subsystem: oxidative phosphorylation